modelPP_Inulinase (edkerk/pcSecYeastSpecies): Reactions with no subsystem (part 104 of 128)
Organism: Komagataella phaffii GS115
18092 reactions and 849 genes.

15941. r_PAS_chr3_0944_peptide_translation
   866 H2O + 433 ATP + 433 GTP + 8 L-Tyrosyl-tRNA(Tyr) + 7 L-Alanyl-tRNA(Ala) + 11 L-Arginyl-tRNA(Arg) + 7 L-Asparaginyl-tRNA(Asn) + 5 L-Cysteinyl-tRNA(Cys) + 7 L-Glutaminyl-tRNA(Gln) + 15 Glycyl-tRNA(Gly) + 3 L-Histidyl-tRNA(His) + 14 L-Isoleucyl-tRNA(Ile) + 36 L-Leucyl-tRNA(Leu) + 12 L-Lysine-tRNA (Lys) + 5 L-Methionyl-tRNA (Met) + 6 L-Phenylalanyl-tRNA(Phe) + 8 L-Prolyl-tRNA(Pro) + 19 L-Seryl-tRNA(Ser) + 10 L-Threonyl-tRNA(Thr) + 3 L-Tryptophanyl-tRNA(Trp) + 25 L-Valyl-tRNA(Val) + 7 L-Aspartyl-tRNA(Asp) + 8 L-Glutamyl-tRNA(Glu) → 866 H+ + 866 Phosphate + 433 ADP + 433 GDP + 8 tRNA(Tyr) + 7 tRNA(Ala) + 11 tRNA(Arg) + 7 tRNA(Asn) + 5 tRNA(Cys) + 7 tRNA(Gln) + 15 tRNA(Gly) + 3 tRNA(His) + 14 tRNA(Ile) + 36 tRNA(Leu) + 12 tRNA(Lys) + 5 tRNA(Met) + 6 tRNA(Phe) + 8 tRNA(Pro) + 19 tRNA(Ser) + 10 tRNA(Thr) + 3 tRNA(Trp) + 25 tRNA(Val) + 7 tRNA(Asp) + 8 tRNA (Glu) + PAS_chr3_0944_peptide  (cytoplasm)

15942. r_PAS_chr3_0949_peptide_translation
   2358 H2O + 1179 ATP + 1179 GTP + 20 L-Tyrosyl-tRNA(Tyr) + 41 L-Alanyl-tRNA(Ala) + 38 L-Arginyl-tRNA(Arg) + 21 L-Asparaginyl-tRNA(Asn) + 7 L-Cysteinyl-tRNA(Cys) + 25 L-Glutaminyl-tRNA(Gln) + 36 Glycyl-tRNA(Gly) + 14 L-Histidyl-tRNA(His) + 32 L-Isoleucyl-tRNA(Ile) + 52 L-Leucyl-tRNA(Leu) + 44 L-Lysine-tRNA (Lys) + 20 L-Methionyl-tRNA (Met) + 30 L-Phenylalanyl-tRNA(Phe) + 31 L-Prolyl-tRNA(Pro) + 15 L-Seryl-tRNA(Ser) + 39 L-Threonyl-tRNA(Thr) + 2 L-Tryptophanyl-tRNA(Trp) + 25 L-Valyl-tRNA(Val) + 42 L-Aspartyl-tRNA(Asp) + 55 L-Glutamyl-tRNA(Glu) → 2358 H+ + 2358 Phosphate + 1179 ADP + 1179 GDP + 20 tRNA(Tyr) + 41 tRNA(Ala) + 38 tRNA(Arg) + 21 tRNA(Asn) + 7 tRNA(Cys) + 25 tRNA(Gln) + 36 tRNA(Gly) + 14 tRNA(His) + 32 tRNA(Ile) + 52 tRNA(Leu) + 44 tRNA(Lys) + 20 tRNA(Met) + 30 tRNA(Phe) + 31 tRNA(Pro) + 15 tRNA(Ser) + 39 tRNA(Thr) + 2 tRNA(Trp) + 25 tRNA(Val) + 42 tRNA(Asp) + 55 tRNA (Glu) + PAS_chr3_0949_peptide  (cytoplasm)

15943. r_PAS_chr3_0951_peptide_translation
   998 H2O + 499 ATP + 499 GTP + 6 L-Tyrosyl-tRNA(Tyr) + 23 L-Alanyl-tRNA(Ala) + 9 L-Arginyl-tRNA(Arg) + 14 L-Asparaginyl-tRNA(Asn) + L-Cysteinyl-tRNA(Cys) + 11 L-Glutaminyl-tRNA(Gln) + 18 Glycyl-tRNA(Gly) + 3 L-Histidyl-tRNA(His) + 17 L-Isoleucyl-tRNA(Ile) + 17 L-Leucyl-tRNA(Leu) + 20 L-Lysine-tRNA (Lys) + 3 L-Methionyl-tRNA (Met) + 10 L-Phenylalanyl-tRNA(Phe) + 8 L-Prolyl-tRNA(Pro) + 13 L-Seryl-tRNA(Ser) + 13 L-Threonyl-tRNA(Thr) + 2 L-Tryptophanyl-tRNA(Trp) + 29 L-Valyl-tRNA(Val) + 16 L-Aspartyl-tRNA(Asp) + 16 L-Glutamyl-tRNA(Glu) → 998 H+ + 998 Phosphate + 499 ADP + 499 GDP + 6 tRNA(Tyr) + 23 tRNA(Ala) + 9 tRNA(Arg) + 14 tRNA(Asn) + tRNA(Cys) + 11 tRNA(Gln) + 18 tRNA(Gly) + 3 tRNA(His) + 17 tRNA(Ile) + 17 tRNA(Leu) + 20 tRNA(Lys) + 3 tRNA(Met) + 10 tRNA(Phe) + 8 tRNA(Pro) + 13 tRNA(Ser) + 13 tRNA(Thr) + 2 tRNA(Trp) + 29 tRNA(Val) + 16 tRNA(Asp) + 16 tRNA (Glu) + PAS_chr3_0951_peptide  (cytoplasm)

15944. r_PAS_chr3_0954_peptide_translation
   1450 H2O + 725 ATP + 725 GTP + 9 L-Tyrosyl-tRNA(Tyr) + 21 L-Alanyl-tRNA(Ala) + 18 L-Arginyl-tRNA(Arg) + 8 L-Asparaginyl-tRNA(Asn) + 4 L-Cysteinyl-tRNA(Cys) + 19 L-Glutaminyl-tRNA(Gln) + 31 Glycyl-tRNA(Gly) + 7 L-Histidyl-tRNA(His) + 26 L-Isoleucyl-tRNA(Ile) + 35 L-Leucyl-tRNA(Leu) + 25 L-Lysine-tRNA (Lys) + 12 L-Methionyl-tRNA (Met) + 21 L-Phenylalanyl-tRNA(Phe) + 20 L-Prolyl-tRNA(Pro) + 17 L-Seryl-tRNA(Ser) + 14 L-Threonyl-tRNA(Thr) + 8 L-Tryptophanyl-tRNA(Trp) + 21 L-Valyl-tRNA(Val) + 22 L-Aspartyl-tRNA(Asp) + 24 L-Glutamyl-tRNA(Glu) → 1450 H+ + 1450 Phosphate + 725 ADP + 725 GDP + 9 tRNA(Tyr) + 21 tRNA(Ala) + 18 tRNA(Arg) + 8 tRNA(Asn) + 4 tRNA(Cys) + 19 tRNA(Gln) + 31 tRNA(Gly) + 7 tRNA(His) + 26 tRNA(Ile) + 35 tRNA(Leu) + 25 tRNA(Lys) + 12 tRNA(Met) + 21 tRNA(Phe) + 20 tRNA(Pro) + 17 tRNA(Ser) + 14 tRNA(Thr) + 8 tRNA(Trp) + 21 tRNA(Val) + 22 tRNA(Asp) + 24 tRNA (Glu) + PAS_chr3_0954_peptide  (cytoplasm)

15945. r_PAS_chr3_0957_peptide_translation
   2066 H2O + 1033 ATP + 1033 GTP + 20 L-Tyrosyl-tRNA(Tyr) + 21 L-Alanyl-tRNA(Ala) + 22 L-Arginyl-tRNA(Arg) + 20 L-Asparaginyl-tRNA(Asn) + 5 L-Cysteinyl-tRNA(Cys) + 16 L-Glutaminyl-tRNA(Gln) + 31 Glycyl-tRNA(Gly) + 15 L-Histidyl-tRNA(His) + 21 L-Isoleucyl-tRNA(Ile) + 57 L-Leucyl-tRNA(Leu) + 38 L-Lysine-tRNA (Lys) + 15 L-Methionyl-tRNA (Met) + 29 L-Phenylalanyl-tRNA(Phe) + 29 L-Prolyl-tRNA(Pro) + 38 L-Seryl-tRNA(Ser) + 33 L-Threonyl-tRNA(Thr) + 10 L-Tryptophanyl-tRNA(Trp) + 37 L-Valyl-tRNA(Val) + 31 L-Aspartyl-tRNA(Asp) + 28 L-Glutamyl-tRNA(Glu) → 2066 H+ + 2066 Phosphate + 1033 ADP + 1033 GDP + 20 tRNA(Tyr) + 21 tRNA(Ala) + 22 tRNA(Arg) + 20 tRNA(Asn) + 5 tRNA(Cys) + 16 tRNA(Gln) + 31 tRNA(Gly) + 15 tRNA(His) + 21 tRNA(Ile) + 57 tRNA(Leu) + 38 tRNA(Lys) + 15 tRNA(Met) + 29 tRNA(Phe) + 29 tRNA(Pro) + 38 tRNA(Ser) + 33 tRNA(Thr) + 10 tRNA(Trp) + 37 tRNA(Val) + 31 tRNA(Asp) + 28 tRNA (Glu) + PAS_chr3_0957_peptide  (cytoplasm)

15946. r_PAS_chr3_0962_peptide_translation
   1950 H2O + 975 ATP + 975 GTP + 15 L-Tyrosyl-tRNA(Tyr) + 34 L-Alanyl-tRNA(Ala) + 17 L-Arginyl-tRNA(Arg) + 18 L-Asparaginyl-tRNA(Asn) + 4 L-Cysteinyl-tRNA(Cys) + 20 L-Glutaminyl-tRNA(Gln) + 35 Glycyl-tRNA(Gly) + 12 L-Histidyl-tRNA(His) + 44 L-Isoleucyl-tRNA(Ile) + 44 L-Leucyl-tRNA(Leu) + 35 L-Lysine-tRNA (Lys) + 11 L-Methionyl-tRNA (Met) + 16 L-Phenylalanyl-tRNA(Phe) + 20 L-Prolyl-tRNA(Pro) + 33 L-Seryl-tRNA(Ser) + 28 L-Threonyl-tRNA(Thr) + 4 L-Tryptophanyl-tRNA(Trp) + 36 L-Valyl-tRNA(Val) + 26 L-Aspartyl-tRNA(Asp) + 35 L-Glutamyl-tRNA(Glu) → 1950 H+ + 1950 Phosphate + 975 ADP + 975 GDP + 15 tRNA(Tyr) + 34 tRNA(Ala) + 17 tRNA(Arg) + 18 tRNA(Asn) + 4 tRNA(Cys) + 20 tRNA(Gln) + 35 tRNA(Gly) + 12 tRNA(His) + 44 tRNA(Ile) + 44 tRNA(Leu) + 35 tRNA(Lys) + 11 tRNA(Met) + 16 tRNA(Phe) + 20 tRNA(Pro) + 33 tRNA(Ser) + 28 tRNA(Thr) + 4 tRNA(Trp) + 36 tRNA(Val) + 26 tRNA(Asp) + 35 tRNA (Glu) + PAS_chr3_0962_peptide  (cytoplasm)

15947. r_PAS_chr3_0965_peptide_translation
   2230 H2O + 1115 ATP + 1115 GTP + 20 L-Tyrosyl-tRNA(Tyr) + 29 L-Alanyl-tRNA(Ala) + 21 L-Arginyl-tRNA(Arg) + 35 L-Asparaginyl-tRNA(Asn) + 9 L-Cysteinyl-tRNA(Cys) + 13 L-Glutaminyl-tRNA(Gln) + 29 Glycyl-tRNA(Gly) + 17 L-Histidyl-tRNA(His) + 39 L-Isoleucyl-tRNA(Ile) + 61 L-Leucyl-tRNA(Leu) + 38 L-Lysine-tRNA (Lys) + 10 L-Methionyl-tRNA (Met) + 23 L-Phenylalanyl-tRNA(Phe) + 23 L-Prolyl-tRNA(Pro) + 45 L-Seryl-tRNA(Ser) + 32 L-Threonyl-tRNA(Thr) + 7 L-Tryptophanyl-tRNA(Trp) + 35 L-Valyl-tRNA(Val) + 36 L-Aspartyl-tRNA(Asp) + 35 L-Glutamyl-tRNA(Glu) → 2230 H+ + 2230 Phosphate + 1115 ADP + 1115 GDP + 20 tRNA(Tyr) + 29 tRNA(Ala) + 21 tRNA(Arg) + 35 tRNA(Asn) + 9 tRNA(Cys) + 13 tRNA(Gln) + 29 tRNA(Gly) + 17 tRNA(His) + 39 tRNA(Ile) + 61 tRNA(Leu) + 38 tRNA(Lys) + 10 tRNA(Met) + 23 tRNA(Phe) + 23 tRNA(Pro) + 45 tRNA(Ser) + 32 tRNA(Thr) + 7 tRNA(Trp) + 35 tRNA(Val) + 36 tRNA(Asp) + 35 tRNA (Glu) + PAS_chr3_0965_peptide  (cytoplasm)

15948. r_PAS_chr3_0975_peptide_translation
   1118 H2O + 559 ATP + 559 GTP + 4 L-Tyrosyl-tRNA(Tyr) + 30 L-Alanyl-tRNA(Ala) + 12 L-Arginyl-tRNA(Arg) + 15 L-Asparaginyl-tRNA(Asn) + 7 L-Cysteinyl-tRNA(Cys) + 10 L-Glutaminyl-tRNA(Gln) + 26 Glycyl-tRNA(Gly) + 4 L-Histidyl-tRNA(His) + 17 L-Isoleucyl-tRNA(Ile) + 22 L-Leucyl-tRNA(Leu) + 19 L-Lysine-tRNA (Lys) + 4 L-Methionyl-tRNA (Met) + 16 L-Phenylalanyl-tRNA(Phe) + 10 L-Prolyl-tRNA(Pro) + 13 L-Seryl-tRNA(Ser) + 13 L-Threonyl-tRNA(Thr) + L-Tryptophanyl-tRNA(Trp) + 29 L-Valyl-tRNA(Val) + 15 L-Aspartyl-tRNA(Asp) + 12 L-Glutamyl-tRNA(Glu) → 1118 H+ + 1118 Phosphate + 559 ADP + 559 GDP + 4 tRNA(Tyr) + 30 tRNA(Ala) + 12 tRNA(Arg) + 15 tRNA(Asn) + 7 tRNA(Cys) + 10 tRNA(Gln) + 26 tRNA(Gly) + 4 tRNA(His) + 17 tRNA(Ile) + 22 tRNA(Leu) + 19 tRNA(Lys) + 4 tRNA(Met) + 16 tRNA(Phe) + 10 tRNA(Pro) + 13 tRNA(Ser) + 13 tRNA(Thr) + tRNA(Trp) + 29 tRNA(Val) + 15 tRNA(Asp) + 12 tRNA (Glu) + PAS_chr3_0975_peptide  (cytoplasm)

15949. r_PAS_chr3_0987_peptide_translation
   1994 H2O + 997 ATP + 997 GTP + 16 L-Tyrosyl-tRNA(Tyr) + 49 L-Alanyl-tRNA(Ala) + 12 L-Arginyl-tRNA(Arg) + 24 L-Asparaginyl-tRNA(Asn) + 9 L-Cysteinyl-tRNA(Cys) + 14 L-Glutaminyl-tRNA(Gln) + 47 Glycyl-tRNA(Gly) + 8 L-Histidyl-tRNA(His) + 33 L-Isoleucyl-tRNA(Ile) + 40 L-Leucyl-tRNA(Leu) + 38 L-Lysine-tRNA (Lys) + 6 L-Methionyl-tRNA (Met) + 25 L-Phenylalanyl-tRNA(Phe) + 21 L-Prolyl-tRNA(Pro) + 20 L-Seryl-tRNA(Ser) + 31 L-Threonyl-tRNA(Thr) + 6 L-Tryptophanyl-tRNA(Trp) + 39 L-Valyl-tRNA(Val) + 25 L-Aspartyl-tRNA(Asp) + 35 L-Glutamyl-tRNA(Glu) → 1994 H+ + 1994 Phosphate + 997 ADP + 997 GDP + 16 tRNA(Tyr) + 49 tRNA(Ala) + 12 tRNA(Arg) + 24 tRNA(Asn) + 9 tRNA(Cys) + 14 tRNA(Gln) + 47 tRNA(Gly) + 8 tRNA(His) + 33 tRNA(Ile) + 40 tRNA(Leu) + 38 tRNA(Lys) + 6 tRNA(Met) + 25 tRNA(Phe) + 21 tRNA(Pro) + 20 tRNA(Ser) + 31 tRNA(Thr) + 6 tRNA(Trp) + 39 tRNA(Val) + 25 tRNA(Asp) + 35 tRNA (Glu) + PAS_chr3_0987_peptide  (cytoplasm)

15950. r_PAS_chr3_0996_peptide_translation
   1198 H2O + 599 ATP + 599 GTP + 12 L-Tyrosyl-tRNA(Tyr) + 11 L-Alanyl-tRNA(Ala) + 16 L-Arginyl-tRNA(Arg) + 9 L-Asparaginyl-tRNA(Asn) + 8 L-Cysteinyl-tRNA(Cys) + 11 L-Glutaminyl-tRNA(Gln) + 22 Glycyl-tRNA(Gly) + 10 L-Histidyl-tRNA(His) + 15 L-Isoleucyl-tRNA(Ile) + 25 L-Leucyl-tRNA(Leu) + 22 L-Lysine-tRNA (Lys) + 12 L-Methionyl-tRNA (Met) + 18 L-Phenylalanyl-tRNA(Phe) + 18 L-Prolyl-tRNA(Pro) + 11 L-Seryl-tRNA(Ser) + 18 L-Threonyl-tRNA(Thr) + 4 L-Tryptophanyl-tRNA(Trp) + 17 L-Valyl-tRNA(Val) + 25 L-Aspartyl-tRNA(Asp) + 15 L-Glutamyl-tRNA(Glu) → 1198 H+ + 1198 Phosphate + 599 ADP + 599 GDP + 12 tRNA(Tyr) + 11 tRNA(Ala) + 16 tRNA(Arg) + 9 tRNA(Asn) + 8 tRNA(Cys) + 11 tRNA(Gln) + 22 tRNA(Gly) + 10 tRNA(His) + 15 tRNA(Ile) + 25 tRNA(Leu) + 22 tRNA(Lys) + 12 tRNA(Met) + 18 tRNA(Phe) + 18 tRNA(Pro) + 11 tRNA(Ser) + 18 tRNA(Thr) + 4 tRNA(Trp) + 17 tRNA(Val) + 25 tRNA(Asp) + 15 tRNA (Glu) + PAS_chr3_0996_peptide  (cytoplasm)

15951. r_PAS_chr3_0999_peptide_translation
   2318 H2O + 1159 ATP + 1159 GTP + 30 L-Tyrosyl-tRNA(Tyr) + 33 L-Alanyl-tRNA(Ala) + 19 L-Arginyl-tRNA(Arg) + 18 L-Asparaginyl-tRNA(Asn) + 7 L-Cysteinyl-tRNA(Cys) + 11 L-Glutaminyl-tRNA(Gln) + 25 Glycyl-tRNA(Gly) + 14 L-Histidyl-tRNA(His) + 45 L-Isoleucyl-tRNA(Ile) + 89 L-Leucyl-tRNA(Leu) + 26 L-Lysine-tRNA (Lys) + 10 L-Methionyl-tRNA (Met) + 53 L-Phenylalanyl-tRNA(Phe) + 27 L-Prolyl-tRNA(Pro) + 52 L-Seryl-tRNA(Ser) + 27 L-Threonyl-tRNA(Thr) + 15 L-Tryptophanyl-tRNA(Trp) + 44 L-Valyl-tRNA(Val) + 19 L-Aspartyl-tRNA(Asp) + 15 L-Glutamyl-tRNA(Glu) → 2318 H+ + 2318 Phosphate + 1159 ADP + 1159 GDP + 30 tRNA(Tyr) + 33 tRNA(Ala) + 19 tRNA(Arg) + 18 tRNA(Asn) + 7 tRNA(Cys) + 11 tRNA(Gln) + 25 tRNA(Gly) + 14 tRNA(His) + 45 tRNA(Ile) + 89 tRNA(Leu) + 26 tRNA(Lys) + 10 tRNA(Met) + 53 tRNA(Phe) + 27 tRNA(Pro) + 52 tRNA(Ser) + 27 tRNA(Thr) + 15 tRNA(Trp) + 44 tRNA(Val) + 19 tRNA(Asp) + 15 tRNA (Glu) + PAS_chr3_0999_peptide  (cytoplasm)

15952. r_PAS_chr3_1002_peptide_translation
   1002 H2O + 501 ATP + 501 GTP + 11 L-Tyrosyl-tRNA(Tyr) + 13 L-Alanyl-tRNA(Ala) + 10 L-Arginyl-tRNA(Arg) + 15 L-Asparaginyl-tRNA(Asn) + 3 L-Cysteinyl-tRNA(Cys) + 8 L-Glutaminyl-tRNA(Gln) + 12 Glycyl-tRNA(Gly) + 9 L-Histidyl-tRNA(His) + 12 L-Isoleucyl-tRNA(Ile) + 31 L-Leucyl-tRNA(Leu) + 16 L-Lysine-tRNA (Lys) + 4 L-Methionyl-tRNA (Met) + 13 L-Phenylalanyl-tRNA(Phe) + 12 L-Prolyl-tRNA(Pro) + 11 L-Seryl-tRNA(Ser) + 8 L-Threonyl-tRNA(Thr) + 4 L-Tryptophanyl-tRNA(Trp) + 17 L-Valyl-tRNA(Val) + 20 L-Aspartyl-tRNA(Asp) + 21 L-Glutamyl-tRNA(Glu) → 1002 H+ + 1002 Phosphate + 501 ADP + 501 GDP + 11 tRNA(Tyr) + 13 tRNA(Ala) + 10 tRNA(Arg) + 15 tRNA(Asn) + 3 tRNA(Cys) + 8 tRNA(Gln) + 12 tRNA(Gly) + 9 tRNA(His) + 12 tRNA(Ile) + 31 tRNA(Leu) + 16 tRNA(Lys) + 4 tRNA(Met) + 13 tRNA(Phe) + 12 tRNA(Pro) + 11 tRNA(Ser) + 8 tRNA(Thr) + 4 tRNA(Trp) + 17 tRNA(Val) + 20 tRNA(Asp) + 21 tRNA (Glu) + PAS_chr3_1002_peptide  (cytoplasm)

15953. r_PAS_chr3_1006_peptide_translation
   1526 H2O + 763 ATP + 763 GTP + 14 L-Tyrosyl-tRNA(Tyr) + 23 L-Alanyl-tRNA(Ala) + 9 L-Arginyl-tRNA(Arg) + 20 L-Asparaginyl-tRNA(Asn) + 5 L-Cysteinyl-tRNA(Cys) + 12 L-Glutaminyl-tRNA(Gln) + 18 Glycyl-tRNA(Gly) + 5 L-Histidyl-tRNA(His) + 23 L-Isoleucyl-tRNA(Ile) + 30 L-Leucyl-tRNA(Leu) + 31 L-Lysine-tRNA (Lys) + 13 L-Methionyl-tRNA (Met) + 18 L-Phenylalanyl-tRNA(Phe) + 11 L-Prolyl-tRNA(Pro) + 35 L-Seryl-tRNA(Ser) + 25 L-Threonyl-tRNA(Thr) + 2 L-Tryptophanyl-tRNA(Trp) + 22 L-Valyl-tRNA(Val) + 32 L-Aspartyl-tRNA(Asp) + 33 L-Glutamyl-tRNA(Glu) → 1526 H+ + 1526 Phosphate + 763 ADP + 763 GDP + 14 tRNA(Tyr) + 23 tRNA(Ala) + 9 tRNA(Arg) + 20 tRNA(Asn) + 5 tRNA(Cys) + 12 tRNA(Gln) + 18 tRNA(Gly) + 5 tRNA(His) + 23 tRNA(Ile) + 30 tRNA(Leu) + 31 tRNA(Lys) + 13 tRNA(Met) + 18 tRNA(Phe) + 11 tRNA(Pro) + 35 tRNA(Ser) + 25 tRNA(Thr) + 2 tRNA(Trp) + 22 tRNA(Val) + 32 tRNA(Asp) + 33 tRNA (Glu) + PAS_chr3_1006_peptide  (cytoplasm)

15954. r_PAS_chr3_1007_peptide_translation
   1350 H2O + 675 ATP + 675 GTP + 12 L-Tyrosyl-tRNA(Tyr) + 14 L-Alanyl-tRNA(Ala) + 14 L-Arginyl-tRNA(Arg) + 20 L-Asparaginyl-tRNA(Asn) + 2 L-Cysteinyl-tRNA(Cys) + 16 L-Glutaminyl-tRNA(Gln) + 19 Glycyl-tRNA(Gly) + 11 L-Histidyl-tRNA(His) + 24 L-Isoleucyl-tRNA(Ile) + 36 L-Leucyl-tRNA(Leu) + 24 L-Lysine-tRNA (Lys) + 12 L-Methionyl-tRNA (Met) + 15 L-Phenylalanyl-tRNA(Phe) + 10 L-Prolyl-tRNA(Pro) + 20 L-Seryl-tRNA(Ser) + 18 L-Threonyl-tRNA(Thr) + 3 L-Tryptophanyl-tRNA(Trp) + 17 L-Valyl-tRNA(Val) + 24 L-Aspartyl-tRNA(Asp) + 26 L-Glutamyl-tRNA(Glu) → 1350 H+ + 1350 Phosphate + 675 ADP + 675 GDP + 12 tRNA(Tyr) + 14 tRNA(Ala) + 14 tRNA(Arg) + 20 tRNA(Asn) + 2 tRNA(Cys) + 16 tRNA(Gln) + 19 tRNA(Gly) + 11 tRNA(His) + 24 tRNA(Ile) + 36 tRNA(Leu) + 24 tRNA(Lys) + 12 tRNA(Met) + 15 tRNA(Phe) + 10 tRNA(Pro) + 20 tRNA(Ser) + 18 tRNA(Thr) + 3 tRNA(Trp) + 17 tRNA(Val) + 24 tRNA(Asp) + 26 tRNA (Glu) + PAS_chr3_1007_peptide  (cytoplasm)

15955. r_PAS_chr3_1011_peptide_translation
   1854 H2O + 927 ATP + 927 GTP + 18 L-Tyrosyl-tRNA(Tyr) + 32 L-Alanyl-tRNA(Ala) + 13 L-Arginyl-tRNA(Arg) + 21 L-Asparaginyl-tRNA(Asn) + 3 L-Cysteinyl-tRNA(Cys) + 17 L-Glutaminyl-tRNA(Gln) + 51 Glycyl-tRNA(Gly) + 10 L-Histidyl-tRNA(His) + 32 L-Isoleucyl-tRNA(Ile) + 35 L-Leucyl-tRNA(Leu) + 41 L-Lysine-tRNA (Lys) + 8 L-Methionyl-tRNA (Met) + 18 L-Phenylalanyl-tRNA(Phe) + 11 L-Prolyl-tRNA(Pro) + 28 L-Seryl-tRNA(Ser) + 24 L-Threonyl-tRNA(Thr) + 4 L-Tryptophanyl-tRNA(Trp) + 45 L-Valyl-tRNA(Val) + 27 L-Aspartyl-tRNA(Asp) + 25 L-Glutamyl-tRNA(Glu) → 1854 H+ + 1854 Phosphate + 927 ADP + 927 GDP + 18 tRNA(Tyr) + 32 tRNA(Ala) + 13 tRNA(Arg) + 21 tRNA(Asn) + 3 tRNA(Cys) + 17 tRNA(Gln) + 51 tRNA(Gly) + 10 tRNA(His) + 32 tRNA(Ile) + 35 tRNA(Leu) + 41 tRNA(Lys) + 8 tRNA(Met) + 18 tRNA(Phe) + 11 tRNA(Pro) + 28 tRNA(Ser) + 24 tRNA(Thr) + 4 tRNA(Trp) + 45 tRNA(Val) + 27 tRNA(Asp) + 25 tRNA (Glu) + PAS_chr3_1011_peptide  (cytoplasm)

15956. r_PAS_chr3_1012_peptide_translation
   1234 H2O + 617 ATP + 617 GTP + 18 L-Tyrosyl-tRNA(Tyr) + 21 L-Alanyl-tRNA(Ala) + 14 L-Arginyl-tRNA(Arg) + 11 L-Asparaginyl-tRNA(Asn) + 5 L-Cysteinyl-tRNA(Cys) + 16 L-Glutaminyl-tRNA(Gln) + 23 Glycyl-tRNA(Gly) + 3 L-Histidyl-tRNA(His) + 29 L-Isoleucyl-tRNA(Ile) + 27 L-Leucyl-tRNA(Leu) + 24 L-Lysine-tRNA (Lys) + 7 L-Methionyl-tRNA (Met) + 10 L-Phenylalanyl-tRNA(Phe) + 10 L-Prolyl-tRNA(Pro) + 21 L-Seryl-tRNA(Ser) + 15 L-Threonyl-tRNA(Thr) + 17 L-Valyl-tRNA(Val) + 13 L-Aspartyl-tRNA(Asp) + 24 L-Glutamyl-tRNA(Glu) → 1234 H+ + 1234 Phosphate + 617 ADP + 617 GDP + 18 tRNA(Tyr) + 21 tRNA(Ala) + 14 tRNA(Arg) + 11 tRNA(Asn) + 5 tRNA(Cys) + 16 tRNA(Gln) + 23 tRNA(Gly) + 3 tRNA(His) + 29 tRNA(Ile) + 27 tRNA(Leu) + 24 tRNA(Lys) + 7 tRNA(Met) + 10 tRNA(Phe) + 10 tRNA(Pro) + 21 tRNA(Ser) + 15 tRNA(Thr) + 17 tRNA(Val) + 13 tRNA(Asp) + 24 tRNA (Glu) + PAS_chr3_1012_peptide  (cytoplasm)

15957. r_PAS_chr3_1021_peptide_translation
   2366 H2O + 1183 ATP + 1183 GTP + 18 L-Tyrosyl-tRNA(Tyr) + 34 L-Alanyl-tRNA(Ala) + 22 L-Arginyl-tRNA(Arg) + 25 L-Asparaginyl-tRNA(Asn) + 6 L-Cysteinyl-tRNA(Cys) + 15 L-Glutaminyl-tRNA(Gln) + 50 Glycyl-tRNA(Gly) + 15 L-Histidyl-tRNA(His) + 34 L-Isoleucyl-tRNA(Ile) + 51 L-Leucyl-tRNA(Leu) + 42 L-Lysine-tRNA (Lys) + 14 L-Methionyl-tRNA (Met) + 19 L-Phenylalanyl-tRNA(Phe) + 32 L-Prolyl-tRNA(Pro) + 48 L-Seryl-tRNA(Ser) + 45 L-Threonyl-tRNA(Thr) + 5 L-Tryptophanyl-tRNA(Trp) + 47 L-Valyl-tRNA(Val) + 37 L-Aspartyl-tRNA(Asp) + 32 L-Glutamyl-tRNA(Glu) → 2366 H+ + 2366 Phosphate + 1183 ADP + 1183 GDP + 18 tRNA(Tyr) + 34 tRNA(Ala) + 22 tRNA(Arg) + 25 tRNA(Asn) + 6 tRNA(Cys) + 15 tRNA(Gln) + 50 tRNA(Gly) + 15 tRNA(His) + 34 tRNA(Ile) + 51 tRNA(Leu) + 42 tRNA(Lys) + 14 tRNA(Met) + 19 tRNA(Phe) + 32 tRNA(Pro) + 48 tRNA(Ser) + 45 tRNA(Thr) + 5 tRNA(Trp) + 47 tRNA(Val) + 37 tRNA(Asp) + 32 tRNA (Glu) + PAS_chr3_1021_peptide  (cytoplasm)

15958. r_PAS_chr3_1024_peptide_translation
   8558 H2O + 4279 ATP + 4279 GTP + 64 L-Tyrosyl-tRNA(Tyr) + 154 L-Alanyl-tRNA(Ala) + 114 L-Arginyl-tRNA(Arg) + 108 L-Asparaginyl-tRNA(Asn) + 41 L-Cysteinyl-tRNA(Cys) + 68 L-Glutaminyl-tRNA(Gln) + 185 Glycyl-tRNA(Gly) + 48 L-Histidyl-tRNA(His) + 142 L-Isoleucyl-tRNA(Ile) + 181 L-Leucyl-tRNA(Leu) + 133 L-Lysine-tRNA (Lys) + 51 L-Methionyl-tRNA (Met) + 74 L-Phenylalanyl-tRNA(Phe) + 101 L-Prolyl-tRNA(Pro) + 134 L-Seryl-tRNA(Ser) + 107 L-Threonyl-tRNA(Thr) + 26 L-Tryptophanyl-tRNA(Trp) + 133 L-Valyl-tRNA(Val) + 116 L-Aspartyl-tRNA(Asp) + 159 L-Glutamyl-tRNA(Glu) → 8558 H+ + 8558 Phosphate + 4279 ADP + 4279 GDP + 64 tRNA(Tyr) + 154 tRNA(Ala) + 114 tRNA(Arg) + 108 tRNA(Asn) + 41 tRNA(Cys) + 68 tRNA(Gln) + 185 tRNA(Gly) + 48 tRNA(His) + 142 tRNA(Ile) + 181 tRNA(Leu) + 133 tRNA(Lys) + 51 tRNA(Met) + 74 tRNA(Phe) + 101 tRNA(Pro) + 134 tRNA(Ser) + 107 tRNA(Thr) + 26 tRNA(Trp) + 133 tRNA(Val) + 116 tRNA(Asp) + 159 tRNA (Glu) + PAS_chr3_1024_peptide  (cytoplasm)

15959. r_PAS_chr3_1025_peptide_translation
   1846 H2O + 923 ATP + 923 GTP + 17 L-Tyrosyl-tRNA(Tyr) + 16 L-Alanyl-tRNA(Ala) + 21 L-Arginyl-tRNA(Arg) + 17 L-Asparaginyl-tRNA(Asn) + 5 L-Cysteinyl-tRNA(Cys) + 26 L-Glutaminyl-tRNA(Gln) + 26 Glycyl-tRNA(Gly) + 11 L-Histidyl-tRNA(His) + 23 L-Isoleucyl-tRNA(Ile) + 54 L-Leucyl-tRNA(Leu) + 40 L-Lysine-tRNA (Lys) + 5 L-Methionyl-tRNA (Met) + 23 L-Phenylalanyl-tRNA(Phe) + 19 L-Prolyl-tRNA(Pro) + 33 L-Seryl-tRNA(Ser) + 22 L-Threonyl-tRNA(Thr) + 7 L-Tryptophanyl-tRNA(Trp) + 36 L-Valyl-tRNA(Val) + 28 L-Aspartyl-tRNA(Asp) + 32 L-Glutamyl-tRNA(Glu) → 1846 H+ + 1846 Phosphate + 923 ADP + 923 GDP + 17 tRNA(Tyr) + 16 tRNA(Ala) + 21 tRNA(Arg) + 17 tRNA(Asn) + 5 tRNA(Cys) + 26 tRNA(Gln) + 26 tRNA(Gly) + 11 tRNA(His) + 23 tRNA(Ile) + 54 tRNA(Leu) + 40 tRNA(Lys) + 5 tRNA(Met) + 23 tRNA(Phe) + 19 tRNA(Pro) + 33 tRNA(Ser) + 22 tRNA(Thr) + 7 tRNA(Trp) + 36 tRNA(Val) + 28 tRNA(Asp) + 32 tRNA (Glu) + PAS_chr3_1025_peptide  (cytoplasm)

15960. r_PAS_chr3_1028_peptide_translation
   1522 H2O + 761 ATP + 761 GTP + 8 L-Tyrosyl-tRNA(Tyr) + 29 L-Alanyl-tRNA(Ala) + 13 L-Arginyl-tRNA(Arg) + 10 L-Asparaginyl-tRNA(Asn) + 15 L-Cysteinyl-tRNA(Cys) + 10 L-Glutaminyl-tRNA(Gln) + 45 Glycyl-tRNA(Gly) + 10 L-Histidyl-tRNA(His) + 28 L-Isoleucyl-tRNA(Ile) + 20 L-Leucyl-tRNA(Leu) + 27 L-Lysine-tRNA (Lys) + 7 L-Methionyl-tRNA (Met) + 16 L-Phenylalanyl-tRNA(Phe) + 10 L-Prolyl-tRNA(Pro) + 22 L-Seryl-tRNA(Ser) + 25 L-Threonyl-tRNA(Thr) + 4 L-Tryptophanyl-tRNA(Trp) + 36 L-Valyl-tRNA(Val) + 24 L-Aspartyl-tRNA(Asp) + 21 L-Glutamyl-tRNA(Glu) → 1522 H+ + 1522 Phosphate + 761 ADP + 761 GDP + 8 tRNA(Tyr) + 29 tRNA(Ala) + 13 tRNA(Arg) + 10 tRNA(Asn) + 15 tRNA(Cys) + 10 tRNA(Gln) + 45 tRNA(Gly) + 10 tRNA(His) + 28 tRNA(Ile) + 20 tRNA(Leu) + 27 tRNA(Lys) + 7 tRNA(Met) + 16 tRNA(Phe) + 10 tRNA(Pro) + 22 tRNA(Ser) + 25 tRNA(Thr) + 4 tRNA(Trp) + 36 tRNA(Val) + 24 tRNA(Asp) + 21 tRNA (Glu) + PAS_chr3_1028_peptide  (cytoplasm)

15961. r_PAS_chr3_1031_peptide_translation
   1586 H2O + 793 ATP + 793 GTP + 3 L-Tyrosyl-tRNA(Tyr) + 23 L-Alanyl-tRNA(Ala) + 18 L-Arginyl-tRNA(Arg) + 26 L-Asparaginyl-tRNA(Asn) + 2 L-Cysteinyl-tRNA(Cys) + 11 L-Glutaminyl-tRNA(Gln) + 21 Glycyl-tRNA(Gly) + 13 L-Histidyl-tRNA(His) + 25 L-Isoleucyl-tRNA(Ile) + 34 L-Leucyl-tRNA(Leu) + 23 L-Lysine-tRNA (Lys) + 9 L-Methionyl-tRNA (Met) + 9 L-Phenylalanyl-tRNA(Phe) + 21 L-Prolyl-tRNA(Pro) + 33 L-Seryl-tRNA(Ser) + 24 L-Threonyl-tRNA(Thr) + 7 L-Tryptophanyl-tRNA(Trp) + 20 L-Valyl-tRNA(Val) + 34 L-Aspartyl-tRNA(Asp) + 40 L-Glutamyl-tRNA(Glu) → 1586 H+ + 1586 Phosphate + 793 ADP + 793 GDP + 3 tRNA(Tyr) + 23 tRNA(Ala) + 18 tRNA(Arg) + 26 tRNA(Asn) + 2 tRNA(Cys) + 11 tRNA(Gln) + 21 tRNA(Gly) + 13 tRNA(His) + 25 tRNA(Ile) + 34 tRNA(Leu) + 23 tRNA(Lys) + 9 tRNA(Met) + 9 tRNA(Phe) + 21 tRNA(Pro) + 33 tRNA(Ser) + 24 tRNA(Thr) + 7 tRNA(Trp) + 20 tRNA(Val) + 34 tRNA(Asp) + 40 tRNA (Glu) + PAS_chr3_1031_peptide  (cytoplasm)

15962. r_PAS_chr3_1033_peptide_translation
   1506 H2O + 753 ATP + 753 GTP + 16 L-Tyrosyl-tRNA(Tyr) + 21 L-Alanyl-tRNA(Ala) + 18 L-Arginyl-tRNA(Arg) + 17 L-Asparaginyl-tRNA(Asn) + 5 L-Cysteinyl-tRNA(Cys) + 15 L-Glutaminyl-tRNA(Gln) + 31 Glycyl-tRNA(Gly) + 11 L-Histidyl-tRNA(His) + 11 L-Isoleucyl-tRNA(Ile) + 32 L-Leucyl-tRNA(Leu) + 20 L-Lysine-tRNA (Lys) + 4 L-Methionyl-tRNA (Met) + 27 L-Phenylalanyl-tRNA(Phe) + 22 L-Prolyl-tRNA(Pro) + 26 L-Seryl-tRNA(Ser) + 21 L-Threonyl-tRNA(Thr) + 5 L-Tryptophanyl-tRNA(Trp) + 27 L-Valyl-tRNA(Val) + 21 L-Aspartyl-tRNA(Asp) + 26 L-Glutamyl-tRNA(Glu) → 1506 H+ + 1506 Phosphate + 753 ADP + 753 GDP + 16 tRNA(Tyr) + 21 tRNA(Ala) + 18 tRNA(Arg) + 17 tRNA(Asn) + 5 tRNA(Cys) + 15 tRNA(Gln) + 31 tRNA(Gly) + 11 tRNA(His) + 11 tRNA(Ile) + 32 tRNA(Leu) + 20 tRNA(Lys) + 4 tRNA(Met) + 27 tRNA(Phe) + 22 tRNA(Pro) + 26 tRNA(Ser) + 21 tRNA(Thr) + 5 tRNA(Trp) + 27 tRNA(Val) + 21 tRNA(Asp) + 26 tRNA (Glu) + PAS_chr3_1033_peptide  (cytoplasm)

15963. r_PAS_chr3_1037_peptide_translation
   650 H2O + 325 ATP + 325 GTP + 3 L-Tyrosyl-tRNA(Tyr) + 16 L-Alanyl-tRNA(Ala) + 7 L-Arginyl-tRNA(Arg) + 5 L-Asparaginyl-tRNA(Asn) + 2 L-Cysteinyl-tRNA(Cys) + 6 L-Glutaminyl-tRNA(Gln) + 13 Glycyl-tRNA(Gly) + 6 L-Histidyl-tRNA(His) + 13 L-Isoleucyl-tRNA(Ile) + 15 L-Leucyl-tRNA(Leu) + 11 L-Lysine-tRNA (Lys) + 6 L-Methionyl-tRNA (Met) + 5 L-Phenylalanyl-tRNA(Phe) + 6 L-Prolyl-tRNA(Pro) + 8 L-Seryl-tRNA(Ser) + 5 L-Threonyl-tRNA(Thr) + 2 L-Tryptophanyl-tRNA(Trp) + 13 L-Valyl-tRNA(Val) + 8 L-Aspartyl-tRNA(Asp) + 12 L-Glutamyl-tRNA(Glu) → 650 H+ + 650 Phosphate + 325 ADP + 325 GDP + 3 tRNA(Tyr) + 16 tRNA(Ala) + 7 tRNA(Arg) + 5 tRNA(Asn) + 2 tRNA(Cys) + 6 tRNA(Gln) + 13 tRNA(Gly) + 6 tRNA(His) + 13 tRNA(Ile) + 15 tRNA(Leu) + 11 tRNA(Lys) + 6 tRNA(Met) + 5 tRNA(Phe) + 6 tRNA(Pro) + 8 tRNA(Ser) + 5 tRNA(Thr) + 2 tRNA(Trp) + 13 tRNA(Val) + 8 tRNA(Asp) + 12 tRNA (Glu) + PAS_chr3_1037_peptide  (cytoplasm)

15964. r_PAS_chr3_1040_peptide_translation
   646 H2O + 323 ATP + 323 GTP + 5 L-Tyrosyl-tRNA(Tyr) + 20 L-Alanyl-tRNA(Ala) + 4 L-Arginyl-tRNA(Arg) + 2 L-Asparaginyl-tRNA(Asn) + 6 L-Cysteinyl-tRNA(Cys) + 7 L-Glutaminyl-tRNA(Gln) + 21 Glycyl-tRNA(Gly) + 17 L-Isoleucyl-tRNA(Ile) + 21 L-Leucyl-tRNA(Leu) + 3 L-Lysine-tRNA (Lys) + 4 L-Methionyl-tRNA (Met) + 8 L-Phenylalanyl-tRNA(Phe) + 5 L-Prolyl-tRNA(Pro) + 11 L-Seryl-tRNA(Ser) + 7 L-Threonyl-tRNA(Thr) + 15 L-Valyl-tRNA(Val) + 4 L-Aspartyl-tRNA(Asp) + L-Glutamyl-tRNA(Glu) → 646 H+ + 646 Phosphate + 323 ADP + 323 GDP + 5 tRNA(Tyr) + 20 tRNA(Ala) + 4 tRNA(Arg) + 2 tRNA(Asn) + 6 tRNA(Cys) + 7 tRNA(Gln) + 21 tRNA(Gly) + 17 tRNA(Ile) + 21 tRNA(Leu) + 3 tRNA(Lys) + 4 tRNA(Met) + 8 tRNA(Phe) + 5 tRNA(Pro) + 11 tRNA(Ser) + 7 tRNA(Thr) + 15 tRNA(Val) + 4 tRNA(Asp) + tRNA (Glu) + PAS_chr3_1040_peptide  (cytoplasm)

15965. r_PAS_chr3_1084_peptide_translation
   5662 H2O + 2831 ATP + 2831 GTP + 50 L-Tyrosyl-tRNA(Tyr) + 102 L-Alanyl-tRNA(Ala) + 59 L-Arginyl-tRNA(Arg) + 73 L-Asparaginyl-tRNA(Asn) + 9 L-Cysteinyl-tRNA(Cys) + 53 L-Glutaminyl-tRNA(Gln) + 94 Glycyl-tRNA(Gly) + 31 L-Histidyl-tRNA(His) + 68 L-Isoleucyl-tRNA(Ile) + 165 L-Leucyl-tRNA(Leu) + 85 L-Lysine-tRNA (Lys) + 26 L-Methionyl-tRNA (Met) + 57 L-Phenylalanyl-tRNA(Phe) + 56 L-Prolyl-tRNA(Pro) + 118 L-Seryl-tRNA(Ser) + 67 L-Threonyl-tRNA(Thr) + 16 L-Tryptophanyl-tRNA(Trp) + 100 L-Valyl-tRNA(Val) + 96 L-Aspartyl-tRNA(Asp) + 90 L-Glutamyl-tRNA(Glu) → 5662 H+ + 5662 Phosphate + 2831 ADP + 2831 GDP + 50 tRNA(Tyr) + 102 tRNA(Ala) + 59 tRNA(Arg) + 73 tRNA(Asn) + 9 tRNA(Cys) + 53 tRNA(Gln) + 94 tRNA(Gly) + 31 tRNA(His) + 68 tRNA(Ile) + 165 tRNA(Leu) + 85 tRNA(Lys) + 26 tRNA(Met) + 57 tRNA(Phe) + 56 tRNA(Pro) + 118 tRNA(Ser) + 67 tRNA(Thr) + 16 tRNA(Trp) + 100 tRNA(Val) + 96 tRNA(Asp) + 90 tRNA (Glu) + PAS_chr3_1084_peptide  (cytoplasm)

15966. r_PAS_chr3_1088_peptide_translation
   2670 H2O + 1335 ATP + 1335 GTP + 25 L-Tyrosyl-tRNA(Tyr) + 28 L-Alanyl-tRNA(Ala) + 40 L-Arginyl-tRNA(Arg) + 31 L-Asparaginyl-tRNA(Asn) + 3 L-Cysteinyl-tRNA(Cys) + 24 L-Glutaminyl-tRNA(Gln) + 38 Glycyl-tRNA(Gly) + 13 L-Histidyl-tRNA(His) + 37 L-Isoleucyl-tRNA(Ile) + 74 L-Leucyl-tRNA(Leu) + 60 L-Lysine-tRNA (Lys) + 15 L-Methionyl-tRNA (Met) + 23 L-Phenylalanyl-tRNA(Phe) + 19 L-Prolyl-tRNA(Pro) + 49 L-Seryl-tRNA(Ser) + 44 L-Threonyl-tRNA(Thr) + 4 L-Tryptophanyl-tRNA(Trp) + 44 L-Valyl-tRNA(Val) + 37 L-Aspartyl-tRNA(Asp) + 59 L-Glutamyl-tRNA(Glu) → 2670 H+ + 2670 Phosphate + 1335 ADP + 1335 GDP + 25 tRNA(Tyr) + 28 tRNA(Ala) + 40 tRNA(Arg) + 31 tRNA(Asn) + 3 tRNA(Cys) + 24 tRNA(Gln) + 38 tRNA(Gly) + 13 tRNA(His) + 37 tRNA(Ile) + 74 tRNA(Leu) + 60 tRNA(Lys) + 15 tRNA(Met) + 23 tRNA(Phe) + 19 tRNA(Pro) + 49 tRNA(Ser) + 44 tRNA(Thr) + 4 tRNA(Trp) + 44 tRNA(Val) + 37 tRNA(Asp) + 59 tRNA (Glu) + PAS_chr3_1088_peptide  (cytoplasm)

15967. r_PAS_chr3_1091_peptide_translation
   2350 H2O + 1175 ATP + 1175 GTP + 16 L-Tyrosyl-tRNA(Tyr) + 31 L-Alanyl-tRNA(Ala) + 30 L-Arginyl-tRNA(Arg) + 27 L-Asparaginyl-tRNA(Asn) + 7 L-Cysteinyl-tRNA(Cys) + 18 L-Glutaminyl-tRNA(Gln) + 29 Glycyl-tRNA(Gly) + 30 L-Histidyl-tRNA(His) + 33 L-Isoleucyl-tRNA(Ile) + 47 L-Leucyl-tRNA(Leu) + 48 L-Lysine-tRNA (Lys) + 13 L-Methionyl-tRNA (Met) + 23 L-Phenylalanyl-tRNA(Phe) + 33 L-Prolyl-tRNA(Pro) + 57 L-Seryl-tRNA(Ser) + 36 L-Threonyl-tRNA(Thr) + 3 L-Tryptophanyl-tRNA(Trp) + 32 L-Valyl-tRNA(Val) + 32 L-Aspartyl-tRNA(Asp) + 42 L-Glutamyl-tRNA(Glu) → 2350 H+ + 2350 Phosphate + 1175 ADP + 1175 GDP + 16 tRNA(Tyr) + 31 tRNA(Ala) + 30 tRNA(Arg) + 27 tRNA(Asn) + 7 tRNA(Cys) + 18 tRNA(Gln) + 29 tRNA(Gly) + 30 tRNA(His) + 33 tRNA(Ile) + 47 tRNA(Leu) + 48 tRNA(Lys) + 13 tRNA(Met) + 23 tRNA(Phe) + 33 tRNA(Pro) + 57 tRNA(Ser) + 36 tRNA(Thr) + 3 tRNA(Trp) + 32 tRNA(Val) + 32 tRNA(Asp) + 42 tRNA (Glu) + PAS_chr3_1091_peptide  (cytoplasm)

15968. r_PAS_chr3_1093_peptide_translation
   3222 H2O + 1611 ATP + 1611 GTP + 30 L-Tyrosyl-tRNA(Tyr) + 48 L-Alanyl-tRNA(Ala) + 28 L-Arginyl-tRNA(Arg) + 33 L-Asparaginyl-tRNA(Asn) + 8 L-Cysteinyl-tRNA(Cys) + 34 L-Glutaminyl-tRNA(Gln) + 42 Glycyl-tRNA(Gly) + 23 L-Histidyl-tRNA(His) + 62 L-Isoleucyl-tRNA(Ile) + 89 L-Leucyl-tRNA(Leu) + 33 L-Lysine-tRNA (Lys) + 29 L-Methionyl-tRNA (Met) + 56 L-Phenylalanyl-tRNA(Phe) + 26 L-Prolyl-tRNA(Pro) + 68 L-Seryl-tRNA(Ser) + 38 L-Threonyl-tRNA(Thr) + 15 L-Tryptophanyl-tRNA(Trp) + 46 L-Valyl-tRNA(Val) + 40 L-Aspartyl-tRNA(Asp) + 57 L-Glutamyl-tRNA(Glu) → 3222 H+ + 3222 Phosphate + 1611 ADP + 1611 GDP + 30 tRNA(Tyr) + 48 tRNA(Ala) + 28 tRNA(Arg) + 33 tRNA(Asn) + 8 tRNA(Cys) + 34 tRNA(Gln) + 42 tRNA(Gly) + 23 tRNA(His) + 62 tRNA(Ile) + 89 tRNA(Leu) + 33 tRNA(Lys) + 29 tRNA(Met) + 56 tRNA(Phe) + 26 tRNA(Pro) + 68 tRNA(Ser) + 38 tRNA(Thr) + 15 tRNA(Trp) + 46 tRNA(Val) + 40 tRNA(Asp) + 57 tRNA (Glu) + PAS_chr3_1093_peptide  (cytoplasm)

15969. r_PAS_chr3_1099_peptide_translation
   2258 H2O + 1129 ATP + 1129 GTP + 20 L-Tyrosyl-tRNA(Tyr) + 36 L-Alanyl-tRNA(Ala) + 25 L-Arginyl-tRNA(Arg) + 26 L-Asparaginyl-tRNA(Asn) + 5 L-Cysteinyl-tRNA(Cys) + 14 L-Glutaminyl-tRNA(Gln) + 46 Glycyl-tRNA(Gly) + 6 L-Histidyl-tRNA(His) + 54 L-Isoleucyl-tRNA(Ile) + 62 L-Leucyl-tRNA(Leu) + 14 L-Lysine-tRNA (Lys) + 14 L-Methionyl-tRNA (Met) + 29 L-Phenylalanyl-tRNA(Phe) + 27 L-Prolyl-tRNA(Pro) + 62 L-Seryl-tRNA(Ser) + 28 L-Threonyl-tRNA(Thr) + 11 L-Tryptophanyl-tRNA(Trp) + 42 L-Valyl-tRNA(Val) + 20 L-Aspartyl-tRNA(Asp) + 23 L-Glutamyl-tRNA(Glu) → 2258 H+ + 2258 Phosphate + 1129 ADP + 1129 GDP + 20 tRNA(Tyr) + 36 tRNA(Ala) + 25 tRNA(Arg) + 26 tRNA(Asn) + 5 tRNA(Cys) + 14 tRNA(Gln) + 46 tRNA(Gly) + 6 tRNA(His) + 54 tRNA(Ile) + 62 tRNA(Leu) + 14 tRNA(Lys) + 14 tRNA(Met) + 29 tRNA(Phe) + 27 tRNA(Pro) + 62 tRNA(Ser) + 28 tRNA(Thr) + 11 tRNA(Trp) + 42 tRNA(Val) + 20 tRNA(Asp) + 23 tRNA (Glu) + PAS_chr3_1099_peptide  (cytoplasm)

15970. r_PAS_chr3_1110_peptide_translation
   1982 H2O + 991 ATP + 991 GTP + 13 L-Tyrosyl-tRNA(Tyr) + 17 L-Alanyl-tRNA(Ala) + 30 L-Arginyl-tRNA(Arg) + 30 L-Asparaginyl-tRNA(Asn) + 7 L-Cysteinyl-tRNA(Cys) + 24 L-Glutaminyl-tRNA(Gln) + 39 Glycyl-tRNA(Gly) + 13 L-Histidyl-tRNA(His) + 40 L-Isoleucyl-tRNA(Ile) + 60 L-Leucyl-tRNA(Leu) + 40 L-Lysine-tRNA (Lys) + 11 L-Methionyl-tRNA (Met) + 25 L-Phenylalanyl-tRNA(Phe) + 12 L-Prolyl-tRNA(Pro) + 29 L-Seryl-tRNA(Ser) + 24 L-Threonyl-tRNA(Thr) + 2 L-Tryptophanyl-tRNA(Trp) + 27 L-Valyl-tRNA(Val) + 25 L-Aspartyl-tRNA(Asp) + 27 L-Glutamyl-tRNA(Glu) → 1982 H+ + 1982 Phosphate + 991 ADP + 991 GDP + 13 tRNA(Tyr) + 17 tRNA(Ala) + 30 tRNA(Arg) + 30 tRNA(Asn) + 7 tRNA(Cys) + 24 tRNA(Gln) + 39 tRNA(Gly) + 13 tRNA(His) + 40 tRNA(Ile) + 60 tRNA(Leu) + 40 tRNA(Lys) + 11 tRNA(Met) + 25 tRNA(Phe) + 12 tRNA(Pro) + 29 tRNA(Ser) + 24 tRNA(Thr) + 2 tRNA(Trp) + 27 tRNA(Val) + 25 tRNA(Asp) + 27 tRNA (Glu) + PAS_chr3_1110_peptide  (cytoplasm)

15971. r_PAS_chr3_1111_peptide_translation
   1074 H2O + 537 ATP + 537 GTP + 10 L-Tyrosyl-tRNA(Tyr) + 15 L-Alanyl-tRNA(Ala) + 17 L-Arginyl-tRNA(Arg) + 11 L-Asparaginyl-tRNA(Asn) + 15 L-Cysteinyl-tRNA(Cys) + 15 L-Glutaminyl-tRNA(Gln) + 12 Glycyl-tRNA(Gly) + 5 L-Histidyl-tRNA(His) + 14 L-Isoleucyl-tRNA(Ile) + 28 L-Leucyl-tRNA(Leu) + 19 L-Lysine-tRNA (Lys) + 10 L-Methionyl-tRNA (Met) + 6 L-Phenylalanyl-tRNA(Phe) + 14 L-Prolyl-tRNA(Pro) + 19 L-Seryl-tRNA(Ser) + 15 L-Threonyl-tRNA(Thr) + 4 L-Tryptophanyl-tRNA(Trp) + 12 L-Valyl-tRNA(Val) + 14 L-Aspartyl-tRNA(Asp) + 13 L-Glutamyl-tRNA(Glu) → 1074 H+ + 1074 Phosphate + 537 ADP + 537 GDP + 10 tRNA(Tyr) + 15 tRNA(Ala) + 17 tRNA(Arg) + 11 tRNA(Asn) + 15 tRNA(Cys) + 15 tRNA(Gln) + 12 tRNA(Gly) + 5 tRNA(His) + 14 tRNA(Ile) + 28 tRNA(Leu) + 19 tRNA(Lys) + 10 tRNA(Met) + 6 tRNA(Phe) + 14 tRNA(Pro) + 19 tRNA(Ser) + 15 tRNA(Thr) + 4 tRNA(Trp) + 12 tRNA(Val) + 14 tRNA(Asp) + 13 tRNA (Glu) + PAS_chr3_1111_peptide  (cytoplasm)

15972. r_PAS_chr3_1115_peptide_translation
   1742 H2O + 871 ATP + 871 GTP + 13 L-Tyrosyl-tRNA(Tyr) + 18 L-Alanyl-tRNA(Ala) + 17 L-Arginyl-tRNA(Arg) + 19 L-Asparaginyl-tRNA(Asn) + 8 L-Cysteinyl-tRNA(Cys) + 23 L-Glutaminyl-tRNA(Gln) + 25 Glycyl-tRNA(Gly) + 13 L-Histidyl-tRNA(His) + 27 L-Isoleucyl-tRNA(Ile) + 40 L-Leucyl-tRNA(Leu) + 32 L-Lysine-tRNA (Lys) + 15 L-Methionyl-tRNA (Met) + 26 L-Phenylalanyl-tRNA(Phe) + 22 L-Prolyl-tRNA(Pro) + 27 L-Seryl-tRNA(Ser) + 15 L-Threonyl-tRNA(Thr) + 2 L-Tryptophanyl-tRNA(Trp) + 30 L-Valyl-tRNA(Val) + 27 L-Aspartyl-tRNA(Asp) + 36 L-Glutamyl-tRNA(Glu) → 1742 H+ + 1742 Phosphate + 871 ADP + 871 GDP + 13 tRNA(Tyr) + 18 tRNA(Ala) + 17 tRNA(Arg) + 19 tRNA(Asn) + 8 tRNA(Cys) + 23 tRNA(Gln) + 25 tRNA(Gly) + 13 tRNA(His) + 27 tRNA(Ile) + 40 tRNA(Leu) + 32 tRNA(Lys) + 15 tRNA(Met) + 26 tRNA(Phe) + 22 tRNA(Pro) + 27 tRNA(Ser) + 15 tRNA(Thr) + 2 tRNA(Trp) + 30 tRNA(Val) + 27 tRNA(Asp) + 36 tRNA (Glu) + PAS_chr3_1115_peptide  (cytoplasm)

15973. r_PAS_chr3_1119_peptide_translation
   526 H2O + 263 ATP + 263 GTP + 6 L-Tyrosyl-tRNA(Tyr) + 8 L-Alanyl-tRNA(Ala) + 6 L-Arginyl-tRNA(Arg) + 6 L-Asparaginyl-tRNA(Asn) + 4 L-Glutaminyl-tRNA(Gln) + 2 Glycyl-tRNA(Gly) + L-Histidyl-tRNA(His) + 12 L-Isoleucyl-tRNA(Ile) + 13 L-Leucyl-tRNA(Leu) + 7 L-Lysine-tRNA (Lys) + 3 L-Methionyl-tRNA (Met) + 5 L-Phenylalanyl-tRNA(Phe) + 7 L-Prolyl-tRNA(Pro) + 16 L-Seryl-tRNA(Ser) + 9 L-Threonyl-tRNA(Thr) + L-Tryptophanyl-tRNA(Trp) + 6 L-Valyl-tRNA(Val) + 9 L-Aspartyl-tRNA(Asp) + 10 L-Glutamyl-tRNA(Glu) → 526 H+ + 526 Phosphate + 263 ADP + 263 GDP + 6 tRNA(Tyr) + 8 tRNA(Ala) + 6 tRNA(Arg) + 6 tRNA(Asn) + 4 tRNA(Gln) + 2 tRNA(Gly) + tRNA(His) + 12 tRNA(Ile) + 13 tRNA(Leu) + 7 tRNA(Lys) + 3 tRNA(Met) + 5 tRNA(Phe) + 7 tRNA(Pro) + 16 tRNA(Ser) + 9 tRNA(Thr) + tRNA(Trp) + 6 tRNA(Val) + 9 tRNA(Asp) + 10 tRNA (Glu) + PAS_chr3_1119_peptide  (cytoplasm)

15974. r_PAS_chr3_1126_peptide_translation
   1002 H2O + 501 ATP + 501 GTP + 7 L-Tyrosyl-tRNA(Tyr) + 13 L-Alanyl-tRNA(Ala) + 12 L-Arginyl-tRNA(Arg) + 15 L-Asparaginyl-tRNA(Asn) + 3 L-Cysteinyl-tRNA(Cys) + 5 L-Glutaminyl-tRNA(Gln) + 11 Glycyl-tRNA(Gly) + 8 L-Histidyl-tRNA(His) + 16 L-Isoleucyl-tRNA(Ile) + 26 L-Leucyl-tRNA(Leu) + 18 L-Lysine-tRNA (Lys) + 5 L-Methionyl-tRNA (Met) + 10 L-Phenylalanyl-tRNA(Phe) + 12 L-Prolyl-tRNA(Pro) + 24 L-Seryl-tRNA(Ser) + 10 L-Threonyl-tRNA(Thr) + 3 L-Tryptophanyl-tRNA(Trp) + 21 L-Valyl-tRNA(Val) + 14 L-Aspartyl-tRNA(Asp) + 17 L-Glutamyl-tRNA(Glu) → 1002 H+ + 1002 Phosphate + 501 ADP + 501 GDP + 7 tRNA(Tyr) + 13 tRNA(Ala) + 12 tRNA(Arg) + 15 tRNA(Asn) + 3 tRNA(Cys) + 5 tRNA(Gln) + 11 tRNA(Gly) + 8 tRNA(His) + 16 tRNA(Ile) + 26 tRNA(Leu) + 18 tRNA(Lys) + 5 tRNA(Met) + 10 tRNA(Phe) + 12 tRNA(Pro) + 24 tRNA(Ser) + 10 tRNA(Thr) + 3 tRNA(Trp) + 21 tRNA(Val) + 14 tRNA(Asp) + 17 tRNA (Glu) + PAS_chr3_1126_peptide  (cytoplasm)

15975. r_PAS_chr3_1127_peptide_translation
   4046 H2O + 2023 ATP + 2023 GTP + 33 L-Tyrosyl-tRNA(Tyr) + 35 L-Alanyl-tRNA(Ala) + 55 L-Arginyl-tRNA(Arg) + 54 L-Asparaginyl-tRNA(Asn) + 14 L-Cysteinyl-tRNA(Cys) + 43 L-Glutaminyl-tRNA(Gln) + 44 Glycyl-tRNA(Gly) + 16 L-Histidyl-tRNA(His) + 59 L-Isoleucyl-tRNA(Ile) + 110 L-Leucyl-tRNA(Leu) + 79 L-Lysine-tRNA (Lys) + 15 L-Methionyl-tRNA (Met) + 59 L-Phenylalanyl-tRNA(Phe) + 38 L-Prolyl-tRNA(Pro) + 93 L-Seryl-tRNA(Ser) + 68 L-Threonyl-tRNA(Thr) + 12 L-Tryptophanyl-tRNA(Trp) + 52 L-Valyl-tRNA(Val) + 66 L-Aspartyl-tRNA(Asp) + 66 L-Glutamyl-tRNA(Glu) → 4046 H+ + 4046 Phosphate + 2023 ADP + 2023 GDP + 33 tRNA(Tyr) + 35 tRNA(Ala) + 55 tRNA(Arg) + 54 tRNA(Asn) + 14 tRNA(Cys) + 43 tRNA(Gln) + 44 tRNA(Gly) + 16 tRNA(His) + 59 tRNA(Ile) + 110 tRNA(Leu) + 79 tRNA(Lys) + 15 tRNA(Met) + 59 tRNA(Phe) + 38 tRNA(Pro) + 93 tRNA(Ser) + 68 tRNA(Thr) + 12 tRNA(Trp) + 52 tRNA(Val) + 66 tRNA(Asp) + 66 tRNA (Glu) + PAS_chr3_1127_peptide  (cytoplasm)

15976. r_PAS_chr3_1132_peptide_translation
   1742 H2O + 871 ATP + 871 GTP + 20 L-Tyrosyl-tRNA(Tyr) + 28 L-Alanyl-tRNA(Ala) + 20 L-Arginyl-tRNA(Arg) + 17 L-Asparaginyl-tRNA(Asn) + 9 L-Cysteinyl-tRNA(Cys) + 15 L-Glutaminyl-tRNA(Gln) + 24 Glycyl-tRNA(Gly) + 7 L-Histidyl-tRNA(His) + 32 L-Isoleucyl-tRNA(Ile) + 37 L-Leucyl-tRNA(Leu) + 28 L-Lysine-tRNA (Lys) + 10 L-Methionyl-tRNA (Met) + 26 L-Phenylalanyl-tRNA(Phe) + 28 L-Prolyl-tRNA(Pro) + 30 L-Seryl-tRNA(Ser) + 22 L-Threonyl-tRNA(Thr) + 5 L-Tryptophanyl-tRNA(Trp) + 28 L-Valyl-tRNA(Val) + 18 L-Aspartyl-tRNA(Asp) + 31 L-Glutamyl-tRNA(Glu) → 1742 H+ + 1742 Phosphate + 871 ADP + 871 GDP + 20 tRNA(Tyr) + 28 tRNA(Ala) + 20 tRNA(Arg) + 17 tRNA(Asn) + 9 tRNA(Cys) + 15 tRNA(Gln) + 24 tRNA(Gly) + 7 tRNA(His) + 32 tRNA(Ile) + 37 tRNA(Leu) + 28 tRNA(Lys) + 10 tRNA(Met) + 26 tRNA(Phe) + 28 tRNA(Pro) + 30 tRNA(Ser) + 22 tRNA(Thr) + 5 tRNA(Trp) + 28 tRNA(Val) + 18 tRNA(Asp) + 31 tRNA (Glu) + PAS_chr3_1132_peptide  (cytoplasm)

15977. r_PAS_chr3_1133_peptide_translation
   2646 H2O + 1323 ATP + 1323 GTP + 26 L-Tyrosyl-tRNA(Tyr) + 32 L-Alanyl-tRNA(Ala) + 27 L-Arginyl-tRNA(Arg) + 39 L-Asparaginyl-tRNA(Asn) + 15 L-Cysteinyl-tRNA(Cys) + 28 L-Glutaminyl-tRNA(Gln) + 25 Glycyl-tRNA(Gly) + 12 L-Histidyl-tRNA(His) + 38 L-Isoleucyl-tRNA(Ile) + 55 L-Leucyl-tRNA(Leu) + 58 L-Lysine-tRNA (Lys) + 11 L-Methionyl-tRNA (Met) + 30 L-Phenylalanyl-tRNA(Phe) + 30 L-Prolyl-tRNA(Pro) + 69 L-Seryl-tRNA(Ser) + 37 L-Threonyl-tRNA(Thr) + 7 L-Tryptophanyl-tRNA(Trp) + 38 L-Valyl-tRNA(Val) + 26 L-Aspartyl-tRNA(Asp) + 58 L-Glutamyl-tRNA(Glu) → 2646 H+ + 2646 Phosphate + 1323 ADP + 1323 GDP + 26 tRNA(Tyr) + 32 tRNA(Ala) + 27 tRNA(Arg) + 39 tRNA(Asn) + 15 tRNA(Cys) + 28 tRNA(Gln) + 25 tRNA(Gly) + 12 tRNA(His) + 38 tRNA(Ile) + 55 tRNA(Leu) + 58 tRNA(Lys) + 11 tRNA(Met) + 30 tRNA(Phe) + 30 tRNA(Pro) + 69 tRNA(Ser) + 37 tRNA(Thr) + 7 tRNA(Trp) + 38 tRNA(Val) + 26 tRNA(Asp) + 58 tRNA (Glu) + PAS_chr3_1133_peptide  (cytoplasm)

15978. r_PAS_chr3_1138_peptide_translation
   738 H2O + 369 ATP + 369 GTP + 3 L-Tyrosyl-tRNA(Tyr) + 17 L-Alanyl-tRNA(Ala) + 4 L-Arginyl-tRNA(Arg) + 3 L-Asparaginyl-tRNA(Asn) + L-Cysteinyl-tRNA(Cys) + 7 L-Glutaminyl-tRNA(Gln) + 17 Glycyl-tRNA(Gly) + 2 L-Histidyl-tRNA(His) + 13 L-Isoleucyl-tRNA(Ile) + 19 L-Leucyl-tRNA(Leu) + 13 L-Lysine-tRNA (Lys) + 5 L-Methionyl-tRNA (Met) + 16 L-Phenylalanyl-tRNA(Phe) + 10 L-Prolyl-tRNA(Pro) + 11 L-Seryl-tRNA(Ser) + 9 L-Threonyl-tRNA(Thr) + 13 L-Valyl-tRNA(Val) + 8 L-Aspartyl-tRNA(Asp) + 13 L-Glutamyl-tRNA(Glu) → 738 H+ + 738 Phosphate + 369 ADP + 369 GDP + 3 tRNA(Tyr) + 17 tRNA(Ala) + 4 tRNA(Arg) + 3 tRNA(Asn) + tRNA(Cys) + 7 tRNA(Gln) + 17 tRNA(Gly) + 2 tRNA(His) + 13 tRNA(Ile) + 19 tRNA(Leu) + 13 tRNA(Lys) + 5 tRNA(Met) + 16 tRNA(Phe) + 10 tRNA(Pro) + 11 tRNA(Ser) + 9 tRNA(Thr) + 13 tRNA(Val) + 8 tRNA(Asp) + 13 tRNA (Glu) + PAS_chr3_1138_peptide  (cytoplasm)

15979. r_PAS_chr3_1142_peptide_translation
   1374 H2O + 687 ATP + 687 GTP + 18 L-Tyrosyl-tRNA(Tyr) + 16 L-Alanyl-tRNA(Ala) + 12 L-Arginyl-tRNA(Arg) + 14 L-Asparaginyl-tRNA(Asn) + 8 L-Cysteinyl-tRNA(Cys) + 20 L-Glutaminyl-tRNA(Gln) + 20 Glycyl-tRNA(Gly) + 5 L-Histidyl-tRNA(His) + 35 L-Isoleucyl-tRNA(Ile) + 34 L-Leucyl-tRNA(Leu) + 12 L-Lysine-tRNA (Lys) + 8 L-Methionyl-tRNA (Met) + 28 L-Phenylalanyl-tRNA(Phe) + 15 L-Prolyl-tRNA(Pro) + 32 L-Seryl-tRNA(Ser) + 14 L-Threonyl-tRNA(Thr) + 3 L-Tryptophanyl-tRNA(Trp) + 22 L-Valyl-tRNA(Val) + 13 L-Aspartyl-tRNA(Asp) + 14 L-Glutamyl-tRNA(Glu) → 1374 H+ + 1374 Phosphate + 687 ADP + 687 GDP + 18 tRNA(Tyr) + 16 tRNA(Ala) + 12 tRNA(Arg) + 14 tRNA(Asn) + 8 tRNA(Cys) + 20 tRNA(Gln) + 20 tRNA(Gly) + 5 tRNA(His) + 35 tRNA(Ile) + 34 tRNA(Leu) + 12 tRNA(Lys) + 8 tRNA(Met) + 28 tRNA(Phe) + 15 tRNA(Pro) + 32 tRNA(Ser) + 14 tRNA(Thr) + 3 tRNA(Trp) + 22 tRNA(Val) + 13 tRNA(Asp) + 14 tRNA (Glu) + PAS_chr3_1142_peptide  (cytoplasm)